formaldehyde oxidation II (glutathione-dependent) in an organism or community that the file does not name
Subsystem of Generated from BioCyc Pathway/Genome Database (djinnome/ecol316435-wgscyc), a genome-scale metabolic model of an organism or community that the file does not name. It holds 3 reactions.
The model file names no subsystems; reactions are grouped by the subsystem or pathway that their identifiers have in BiGG, VMH, KEGG or MetaCyc, so a group may be only a fragment of its pathway.

1. S-(hydroxymethyl)glutathione synthase (RXN-2961)
   S-hydroxymethylglutathione: C11H18N3O7S <-> formaldehyde: CH2O + glutathione: C10H16N3O6S  (CCO-CYTOSOL)

2. S-(hydroxymethyl)glutathione dehydrogenase (RXN-2962)
   S-hydroxymethylglutathione: C11H18N3O7S + NAD(P)+: -> S-formylglutathione: C11H16N3O7S + NAD(P)H: + H+: H  (CCO-CYTOSOL)

3. S-Formylglutathione hydrolase (S-FORMYLGLUTATHIONE-HYDROLASE-RXN)
   S-formylglutathione: C11H16N3O7S + H2O: H2O -> H+: H + formate: CHO2 + glutathione: C10H16N3O6S  (CCO-CYTOSOL)